# Biosynthesis of cofactors - Acinetobacter cumulans (part 2 of 2)
KEGG pathway acum01240
Organism: Acinetobacter cumulans (Prokaryotes > Bacteria > other Gammaproteobacteria > Acinetobacter)
Genes are placed on KEGG's reference pathway by orthology. The organism may not use every step.

Ubiquinone biosynthesis, prokaryotes, chorismate (+ polyprenyl-PP) => ubiquinol (module M00117, partly present):
7) 2-Methoxy-6-all-trans-polyprenyl-1,4-benzoquinol => 5-Methoxy-2-methyl-3-(all-trans-polyprenyl)benzene-1,4-diol. S-Adenosyl-L-methionine + 2-Methoxy-6-all-trans-polyprenyl-1,4-benzoquinol <=> S-Adenosyl-L-homocysteine + 5-Methoxy-2-methyl-3-(all-trans-polyprenyl)benzene-1,4-diol (R09737, EC 2.1.1.201). Catalysed by demethylmenaquinone methyltransferase / 2-methoxy-6-polyprenyl-1,4-benzoquinol methylase: ubiE (C9E88_005660).
8) 5-Methoxy-2-methyl-3-(all-trans-polyprenyl)benzene-1,4-diol => 3-Demethylubiquinol. 5-Methoxy-2-methyl-3-(all-trans-polyprenyl)benzene-1,4-diol + Reduced acceptor + Oxygen <=> 3-Demethylubiquinol + Acceptor + H2O (R12067, EC 1.14.99.60). Catalysed by 3-demethoxyubiquinol 3-hydroxylase: coq7 (C9E88_013190).
9) 3-Demethylubiquinol => Ubiquinol. S-Adenosyl-L-methionine + 3-Demethylubiquinol <=> S-Adenosyl-L-homocysteine + Ubiquinol (R12657, EC 2.1.1.64). Catalysed by 2-polyprenyl-6-hydroxyphenyl methylase / 3-demethylubiquinone-9 3-methyltransferase: ubiG.

Cobalamin biosynthesis, cobyrinate a,c-diamide => cobalamin (module M00122, partly present):
1) Cob(II)yrinate a,c diamide => Adenosyl cobyrinate a,c diamide. 2 ATP + 2 Cob(II)yrinate a,c diamide + [Reduced NADPH---hemoprotein reductase] <=> 2 Triphosphate + 2 Adenosyl cobyrinate a,c diamide + [Oxidized NADPH---hemoprotein reductase] (R12184, EC 2.5.1.17). Catalysed by cob(I)alamin adenosyltransferase: C9E88_001030.
2) Adenosyl cobyrinate a,c diamide => Adenosyl cobyrinate hexaamide. Reaction R05225. No gene is listed for this step.
3) Adenosyl cobyrinate hexaamide => Adenosyl cobinamide. Reaction R07302. No gene is listed for this step.
4) Adenosyl cobinamide => Adenosyl cobinamide phosphate. Adenosyl cobinamide + ATP <=> Adenosyl cobinamide phosphate + ADP (R05221, EC 2.7.1.156). Catalysed by adenosylcobinamide kinase / adenosylcobinamide-phosphate guanylyltransferase: cobU (C9E88_011265). Alternatively: Adenosyl cobinamide + GTP <=> Adenosyl cobinamide phosphate + GDP (R06558, EC 2.7.1.156). Catalysed by adenosylcobinamide kinase / adenosylcobinamide-phosphate guanylyltransferase: cobU.
5) Adenosyl cobinamide phosphate => Adenosine-GDP-cobinamide. Adenosyl cobinamide phosphate + GTP <=> Adenosine-GDP-cobinamide + Diphosphate (R05222, EC 2.7.7.62). Catalysed by adenosylcobinamide kinase / adenosylcobinamide-phosphate guanylyltransferase: cobU.
6) New starting compound: Dimethylbenzimidazole => N1-(5-Phospho-alpha-D-ribosyl)-5,6-dimethylbenzimidazole. Nicotinate D-ribonucleotide + Dimethylbenzimidazole <=> Nicotinate + N1-(5-Phospho-alpha-D-ribosyl)-5,6-dimethylbenzimidazole + H+ (R04148, EC 2.4.2.21). Catalysed by nicotinate-nucleotide--dimethylbenzimidazole phosphoribosyltransferase: cobT (C9E88_011270).
7) N1-(5-Phospho-alpha-D-ribosyl)-5,6-dimethylbenzimidazole => alpha-Ribazole. N1-(5-Phospho-alpha-D-ribosyl)-5,6-dimethylbenzimidazole + H2O <=> alpha-Ribazole + Orthophosphate (R04594, EC 3.1.3.73). Catalysed by alpha-ribazole phosphatase: C9E88_011275.
8) Adenosine-GDP-cobinamide + alpha-Ribazole => Cobamide coenzyme. Cobamide coenzyme + GMP <=> Adenosine-GDP-cobinamide + alpha-Ribazole (R05223, EC 2.7.8.26). Catalysed by adenosylcobinamide-GDP ribazoletransferase: C9E88_011280.

De novo pyrimidine biosynthesis, glutamine (+ PRPP) => UMP (module M00051, partly present):
1) L-Glutamine => Carbamoyl phosphate. 2 ATP + L-Glutamine + HCO3- + H2O <=> 2 ADP + Orthophosphate + L-Glutamate + Carbamoyl phosphate (R00575, EC 6.3.5.5). Catalysed by carbamoyl-phosphate synthase large subunit: carB (C9E88_015640), carB (C9E88_17345); carbamoyl-phosphate synthase small subunit: carA (C9E88_016475), carA (C9E88_17350).
2) Carbamoyl phosphate => N-Carbamoyl-L-aspartate. Carbamoyl phosphate + L-Aspartate <=> Orthophosphate + N-Carbamoyl-L-aspartate (R01397, EC 2.1.3.2). Catalysed by aspartate carbamoyltransferase catalytic subunit: C9E88_009785.
3) N-Carbamoyl-L-aspartate => (S)-Dihydroorotate. (S)-Dihydroorotate + H2O <=> N-Carbamoyl-L-aspartate (R01993, EC 3.5.2.3). Catalysed by dihydroorotase: pyrC (C9E88_008830), C9E88_009790.
4) (S)-Dihydroorotate => Orotate. (S)-Dihydroorotate + Quinone <=> Orotate + Hydroquinone (R01868, EC 1.3.5.2). Catalysed by dihydroorotate dehydrogenase: C9E88_009925.
5) Orotate + 5-Phospho-alpha-D-ribose 1-diphosphate => Orotidine 5'-phosphate. Orotidine 5'-phosphate + Diphosphate <=> Orotate + 5-Phospho-alpha-D-ribose 1-diphosphate (R01870, EC 2.4.2.10). Catalysed by orotate phosphoribosyltransferase: pyrE (C9E88_004860).
6) Orotidine 5'-phosphate => UMP. Orotidine 5'-phosphate <=> UMP + CO2 (R00965, EC 4.1.1.23). Catalysed by orotidine-5'-phosphate decarboxylase: pyrF (C9E88_013625).

Pyridoxal phosphate biosynthesis, erythrose-4P => pyridoxal-P (module M00124, partly present):
1) D-Erythrose 4-phosphate <=> 4-Phospho-D-erythronate. Reaction R01825. No gene is listed for this step.
2) 4-Phospho-D-erythronate <=> 2-Oxo-3-hydroxy-4-phosphobutanoate. 4-Phospho-D-erythronate + NAD+ <=> 2-Oxo-3-hydroxy-4-phosphobutanoate + NADH + H+ (R04210, EC 1.1.1.290). Catalysed by erythronate-4-phosphate dehydrogenase: C9E88_016305, C9E88_17515.
3) 2-Oxo-3-hydroxy-4-phosphobutanoate <=> O-Phospho-4-hydroxy-L-threonine. O-Phospho-4-hydroxy-L-threonine + 2-Oxoglutarate <=> 2-Oxo-3-hydroxy-4-phosphobutanoate + L-Glutamate (R05085, EC 2.6.1.52). Catalysed by phosphoserine aminotransferase: serC (C9E88_015250).
4) O-Phospho-4-hydroxy-L-threonine => 2-Amino-3-oxo-4-phosphonooxybutyrate. O-Phospho-4-hydroxy-L-threonine + NAD+ <=> 2-Amino-3-oxo-4-phosphonooxybutyrate + NADH + H+ (R05681, EC 1.1.1.262). Catalysed by 4-hydroxythreonine-4-phosphate dehydrogenase: pdxA (C9E88_000795).
5) 2-Amino-3-oxo-4-phosphonooxybutyrate => 3-Amino-2-oxopropyl phosphate. 2-Amino-3-oxo-4-phosphonooxybutyrate <=> 3-Amino-2-oxopropyl phosphate + CO2 (R07406, EC 1.1.1.262). Catalysed by 4-hydroxythreonine-4-phosphate dehydrogenase: pdxA.
6) 3-Amino-2-oxopropyl phosphate => Pyridoxine phosphate. 3-Amino-2-oxopropyl phosphate + 1-Deoxy-D-xylulose 5-phosphate <=> Pyridoxine phosphate + Orthophosphate + 2 H2O (R05838, EC 2.6.99.2). Catalysed by pyridoxine 5-phosphate synthase: pdxJ (C9E88_014860).
7) Pyridoxine phosphate => Pyridoxal phosphate. Pyridoxine phosphate + Oxygen <=> Hydrogen peroxide + Pyridoxal phosphate (R00278, EC 1.4.3.5). Catalysed by pyridoxamine 5'-phosphate oxidase: pdxH (C9E88_004960).

Thiamine biosynthesis, prokaryotes, AIR (+ DXP/glycine) => TMP/TPP (module M00895, partly present):
1) Sulfur-carrier protein => Adenylyl-[sulfur-carrier protein]. Reaction R07459. No gene is listed for this step.
2) Adenylyl-[sulfur-carrier protein] => Thiocarboxy-[sulfur-carrier protein]. Reaction R07461. No gene is listed for this step.
3) New starting compound: Glycine => Iminoglycine. Glycine + Oxygen <=> Iminoglycine + Hydrogen peroxide (R07463, EC 1.4.3.19). Catalysed by glycine oxidase: C9E88_000120.
4) 1-Deoxy-D-xylulose 5-phosphate + Iminoglycine + Thiocarboxy-[sulfur-carrier protein] => 2-[(2R,5Z)-2-Carboxy-4-methylthiazol-5(2H)-ylidene]ethyl phosphate. 1-Deoxy-D-xylulose 5-phosphate + Iminoglycine + Thiocarboxy-[sulfur-carrier protein] <=> 2-[(2R,5Z)-2-Carboxy-4-methylthiazol-5(2H)-ylidene]ethyl phosphate + Sulfur-carrier protein + 2 H2O (R10247, EC 2.8.1.10). Catalysed by thiazole synthase: C9E88_009855.
5) 2-[(2R,5Z)-2-Carboxy-4-methylthiazol-5(2H)-ylidene]ethyl phosphate => 2-(2-Carboxy-4-methylthiazol-5-yl)ethyl phosphate. Reaction R09977. No gene is listed for this step.
6) New starting compound: Aminoimidazole ribotide => 4-Amino-2-methyl-5-(phosphooxymethyl)pyrimidine. Aminoimidazole ribotide + S-Adenosyl-L-methionine <=> 4-Amino-2-methyl-5-(phosphooxymethyl)pyrimidine + 5'-Deoxyadenosine + L-Methionine + Formate + CO (R03472, EC 4.1.99.17). Catalysed by phosphomethylpyrimidine synthase: thiC (C9E88_002860).
7) 4-Amino-2-methyl-5-(phosphooxymethyl)pyrimidine => 4-Amino-5-hydroxymethyl-2-methylpyrimidine diphosphate. ATP + 4-Amino-2-methyl-5-(phosphooxymethyl)pyrimidine <=> ADP + 4-Amino-5-hydroxymethyl-2-methylpyrimidine diphosphate (R04509, EC 2.7.4.7). Catalysed by hydroxymethylpyrimidine/phosphomethylpyrimidine kinase: C9E88_000355.
8) 4-Amino-5-hydroxymethyl-2-methylpyrimidine diphosphate + 2-(2-Carboxy-4-methylthiazol-5-yl)ethyl phosphate => Thiamin monophosphate. 4-Amino-5-hydroxymethyl-2-methylpyrimidine diphosphate + 2-(2-Carboxy-4-methylthiazol-5-yl)ethyl phosphate <=> Thiamin monophosphate + Diphosphate + CO2 (R10712, EC 2.5.1.3). Catalysed by thiamine-phosphate pyrophosphorylase: C9E88_010115.
9) Thiamin monophosphate => Thiamin diphosphate. ATP + Thiamin monophosphate <=> ADP + Thiamin diphosphate (R00617, EC 2.7.4.16). Catalysed by thiamine-monophosphate kinase: thiL (C9E88_003755).

NAD biosynthesis, aspartate => quinolinate => NAD (module M00115, partly present):
1) L-Aspartate => Iminoaspartate. L-Aspartate + Oxygen <=> Iminoaspartate + Hydrogen peroxide (R00481, EC 1.4.3.16). Catalysed by L-aspartate oxidase: nadB (C9E88_014910).
2) Iminoaspartate => Quinolinate. Quinolinate + 2 H2O + Orthophosphate <=> Iminoaspartate + Glycerone phosphate (R04292, EC 2.5.1.72). Catalysed by quinolinate synthase: nadA (C9E88_000920).
3) Quinolinate => Nicotinate D-ribonucleotide. Nicotinate D-ribonucleotide + Diphosphate + CO2 <=> Quinolinate + 5-Phospho-alpha-D-ribose 1-diphosphate (R03348, EC 2.4.2.19). Catalysed by nicotinate-nucleotide pyrophosphorylase (carboxylating): C9E88_004585.
4) Nicotinate D-ribonucleotide => Deamino-NAD+. Reaction R03005. No gene is listed for this step.
5) Deamino-NAD+ => NAD+. ATP + Deamino-NAD+ + L-Glutamine + H2O <=> AMP + Diphosphate + NAD+ + L-Glutamate (R00257, EC 6.3.5.1). Catalysed by NAD+ synthase (glutamine-hydrolysing): C9E88_008250.

Pantothenate biosynthesis, valine/L-aspartate => pantothenate (module M00119, partly present):
1) L-Valine <=> 3-Methyl-2-oxobutanoic acid. L-Valine + 2-Oxoglutarate <=> 3-Methyl-2-oxobutanoic acid + L-Glutamate (R01214, EC 2.6.1.42). Catalysed by branched-chain amino acid aminotransferase: C9E88_001190.
2) 3-Methyl-2-oxobutanoic acid => 2-Dehydropantoate. 5,10-Methylenetetrahydrofolate + 3-Methyl-2-oxobutanoic acid + H2O <=> Tetrahydrofolate + 2-Dehydropantoate (R01226, EC 2.1.2.11). Catalysed by 3-methyl-2-oxobutanoate hydroxymethyltransferase: panB (C9E88_006900).
3) 2-Dehydropantoate => (R)-Pantoate. Reaction R02472. No gene is listed for this step.
4) New starting compound: L-Aspartate => beta-Alanine. L-Aspartate <=> beta-Alanine + CO2 (R00489, EC 4.1.1.11). Catalysed by aspartate 1-decarboxylase: C9E88_015775, C9E88_17210.
5) (R)-Pantoate + beta-Alanine => Pantothenate. ATP + (R)-Pantoate + beta-Alanine <=> AMP + Diphosphate + Pantothenate (R02473, EC 6.3.2.1). Catalysed by pantoate--beta-alanine ligase: C9E88_006905.

Molybdenum cofactor biosynthesis, GTP => molybdenum cofactor (module M00880, partly present):
1) GTP => (8S)-3',8-Cyclo-7,8-dihydroguanosine 5'-triphosphate. GTP + S-Adenosyl-L-methionine + Reduced acceptor <=> (8S)-3',8-Cyclo-7,8-dihydroguanosine 5'-triphosphate + 5'-Deoxyadenosine + L-Methionine + Acceptor (R09394, EC 4.1.99.22). Catalysed by GTP 3',8-cyclase: moaA (C9E88_012010).
2) (8S)-3',8-Cyclo-7,8-dihydroguanosine 5'-triphosphate => Precursor Z. (8S)-3',8-Cyclo-7,8-dihydroguanosine 5'-triphosphate + H2O <=> Precursor Z + Diphosphate (R11372, EC 4.6.1.17). Catalysed by cyclic pyranopterin monophosphate synthase: C9E88_011995.
3) Precursor Z => Molybdopterin. Precursor Z + 2 Thiocarboxy-[sulfur-carrier protein] <=> Molybdopterin + 2 Sulfur-carrier protein (R09395, EC 2.8.1.12). Catalysed by molybdopterin synthase catalytic subunit: C9E88_012000.
4) Molybdopterin => Adenylated molybdopterin. Reaction R09726. No gene is listed for this step.
5) Adenylated molybdopterin => Molybdoenzyme molybdenum cofactor. Adenylated molybdopterin + Molybdate <=> Molybdoenzyme molybdenum cofactor + AMP + H2O (R09735, EC 2.10.1.1). Catalysed by molybdopterin molybdotransferase: C9E88_011990.

C1-unit interconversion, prokaryotes (module M00140, partly present):
1) Tetrahydrofolate => 5,10-Methylenetetrahydrofolate. 5,10-Methylenetetrahydrofolate + Glycine + H2O <=> Tetrahydrofolate + L-Serine (R00945, EC 2.1.2.1). Catalysed by glycine hydroxymethyltransferase: C9E88_014480.
2) 5,10-Methylenetetrahydrofolate <=> 5,10-Methenyltetrahydrofolate. 5,10-Methylenetetrahydrofolate + NADP+ <=> 5,10-Methenyltetrahydrofolate + NADPH (R01220, EC 1.5.1.5). Catalysed by methylenetetrahydrofolate dehydrogenase (NADP+) / methenyltetrahydrofolate cyclohydrolase: folD (C9E88_008415).
3) 5,10-Methenyltetrahydrofolate <=> 10-Formyltetrahydrofolate. 5,10-Methenyltetrahydrofolate + H2O <=> 10-Formyltetrahydrofolate + H+ (R01655, EC 3.5.4.9). Catalysed by methylenetetrahydrofolate dehydrogenase (NADP+) / methenyltetrahydrofolate cyclohydrolase: folD.
4) 10-Formyltetrahydrofolate => Tetrahydrofolate. Reaction R00943. No gene is listed for this step.

Further reactions:
- Demethylmenaquinol => Menaquinol. Demethylmenaquinol + S-Adenosyl-L-methionine <=> Menaquinol + S-Adenosyl-L-homocysteine (R09736, EC 2.1.1.163). Catalysed by demethylmenaquinone methyltransferase / 2-methoxy-6-polyprenyl-1,4-benzoquinol methylase: ubiE.
- Coproporphyrin III => Fe-coproporphyrin III. Fe-coproporphyrin III + 2 H+ <=> Coproporphyrin III + Fe2+ (R11329, EC 4.99.1.9). Catalysed by protoporphyrin/coproporphyrin ferrochelatase: C9E88_005835.
- D-Glucose 1-phosphate => UDP-glucose. UTP + D-Glucose 1-phosphate <=> Diphosphate + UDP-glucose (R00289, EC 2.7.7.9). Catalysed by UTP--glucose-1-phosphate uridylyltransferase: galU (C9E88_003795).
- UDP-glucose => UDP-glucuronate. UDP-glucose + H2O + 2 NAD+ <=> UDP-glucuronate + 2 NADH + 2 H+ (R00286, EC 1.1.1.22). Catalysed by UDPglucose 6-dehydrogenase: C9E88_003790, C9E88_003855.
- 8-Amino-7-(carboxyamino)nonanoate => Dethiobiotin. 8-Amino-7-(carboxyamino)nonanoate + ATP <=> Dethiobiotin + ADP + Orthophosphate (R12934, EC 6.3.3.3). Catalysed by dethiobiotin synthetase: bioD.
- Chorismate => 4-Amino-4-deoxychorismate. Chorismate + L-Glutamine <=> 4-Amino-4-deoxychorismate + L-Glutamate (R01716, EC 2.6.1.85). Catalysed by para-aminobenzoate synthetase component I: C9E88_007210.
- 4-Amino-4-deoxychorismate => 4-Aminobenzoate. 4-Amino-4-deoxychorismate <=> 4-Aminobenzoate + Pyruvate (R05553, EC 4.1.3.38). Catalysed by 4-amino-4-deoxychorismate lyase: pabC (C9E88_014940).
- Phylloquinone => Phylloquinol. Phylloquinone + NADH + H+ <=> Phylloquinol + NAD+ (R03816, EC 1.6.5.2). Catalysed by NAD(P)H dehydrogenase (quinone): wrbA (C9E88_001740), C9E88_015695, C9E88_17290; NAD(P)H dehydrogenase (quinone): C9E88_009350.
- Heme => Heme O. Heme + H2O + trans,trans-Farnesyl diphosphate <=> Heme O + Diphosphate (R07411, EC 2.5.1.141). Catalysed by heme o synthase: cyoE (C9E88_013335).
- GTP => 7,8-Dihydroneopterin 3'-triphosphate. GTP + H2O <=> 7,8-Dihydroneopterin 3'-triphosphate + Formate (R00424, EC 3.5.4.16). Catalysed by GTP cyclohydrolase IA: folE.
- 7,8-Dihydroneopterin 3'-triphosphate => 6-Pyruvoyltetrahydropterin. 7,8-Dihydroneopterin 3'-triphosphate <=> 6-Pyruvoyltetrahydropterin + Triphosphate (R04286, EC 4.2.3.12). Catalysed by 6-pyruvoyltetrahydropterin/6-carboxytetrahydropterin synthase: C9E88_013670.
- 4-Methyl-5-(2-phosphooxyethyl)thiazole + 4-Amino-5-hydroxymethyl-2-methylpyrimidine diphosphate => Thiamin monophosphate. 4-Amino-5-hydroxymethyl-2-methylpyrimidine diphosphate + 4-Methyl-5-(2-phosphooxyethyl)thiazole <=> Diphosphate + Thiamin monophosphate (R03223, EC 2.5.1.3). Catalysed by thiamine-phosphate pyrophosphorylase: C9E88_010115.
- Menaquinone => Menaquinol. Menaquinone + H+ + NADH <=> Menaquinol + NAD+ (R02964, EC 1.6.5.2). Catalysed by NAD(P)H dehydrogenase (quinone): wrbA, C9E88_015695, C9E88_17290; NAD(P)H dehydrogenase (quinone): C9E88_009350.
- NAD+ => NADP+. ATP + NAD+ <=> ADP + NADP+ (R00104, EC 2.7.1.23). Catalysed by NAD+ kinase: C9E88_014315.
- Dihydrofolate <=> Folate. Dihydrofolate + NAD+ <=> Folate + NADH + H+ (R02235, EC 1.5.1.3). Catalysed by dihydrofolate reductase: C9E88_006420.
- Folate => Tetrahydrofolate. Tetrahydrofolate + 2 NAD+ <=> Folate + 2 NADH + 2 H+ (R00937, EC 1.5.1.3). Catalysed by dihydrofolate reductase: C9E88_006420.
- Tetrahydrofolate <=> THF-L-glutamate. ATP + Tetrahydrofolate + L-Glutamate <=> ADP + Orthophosphate + THF-L-glutamate (R00942, EC 6.3.2.17). Catalysed by dihydrofolate synthase / folylpolyglutamate synthase: folC.
- Folate => Tetrahydrofolate. Tetrahydrofolate + 2 NADP+ <=> Folate + 2 NADPH + 2 H+ (R00940, EC 1.5.1.3). Catalysed by dihydrofolate reductase: C9E88_006420.
- Dihydrofolate <=> Folate. Dihydrofolate + NADP+ <=> Folate + NADPH + H+ (R02236, EC 1.5.1.3). Catalysed by dihydrofolate reductase: C9E88_006420.
- Thiamine => 5-(2-Hydroxyethyl)-4-methylthiazole + 4-Amino-5-hydroxymethyl-2-methylpyrimidine. Thiamine + H2O <=> 4-Amino-5-hydroxymethyl-2-methylpyrimidine + 5-(2-Hydroxyethyl)-4-methylthiazole + H+ (R02133, EC 3.5.99.2). Catalysed by thiaminase (transcriptional activator TenA): tenA (C9E88_005115).
- 4-Amino-5-hydroxymethyl-2-methylpyrimidine => 4-Amino-2-methyl-5-(phosphooxymethyl)pyrimidine. ATP + 4-Amino-5-hydroxymethyl-2-methylpyrimidine <=> ADP + 4-Amino-2-methyl-5-(phosphooxymethyl)pyrimidine (R03471, EC 2.7.1.49). Catalysed by hydroxymethylpyrimidine/phosphomethylpyrimidine kinase: C9E88_000355.
- 5-(2-Hydroxyethyl)-4-methylthiazole => 4-Methyl-5-(2-phosphooxyethyl)thiazole. ATP + 5-(2-Hydroxyethyl)-4-methylthiazole <=> ADP + 4-Methyl-5-(2-phosphooxyethyl)thiazole (R04448, EC 2.7.1.50). Catalysed by hydroxyethylthiazole kinase: thiM (C9E88_013550).
- Enzyme N6-(dihydrolipoyl)lysine <=> Enzyme N6-(lipoyl)lysine. Enzyme N6-(dihydrolipoyl)lysine + NAD+ <=> Enzyme N6-(lipoyl)lysine + NADH + H+ (R07618, EC 1.8.1.4). Catalysed by dihydrolipoyl dehydrogenase: C9E88_001595, lpdA (C9E88_008320).
- L-Methionine => S-Adenosyl-L-methionine. Orthophosphate + Diphosphate + S-Adenosyl-L-methionine <=> ATP + L-Methionine + H2O (R00177, EC 2.5.1.6). Catalysed by S-adenosylmethionine synthetase: C9E88_010265.
- Nicotinamide => Nicotinate. Nicotinamide + H2O <=> Nicotinate + Ammonia (R01268, EC 3.5.1.19). Catalysed by nicotinamidase/pyrazinamidase: pncA (C9E88_004650).
- Nicotinate => Nicotinate D-ribonucleotide. Nicotinate D-ribonucleotide + Diphosphate + ADP + Orthophosphate <=> Nicotinate + 5-Phospho-alpha-D-ribose 1-diphosphate + ATP + H2O + H+ (R01724, EC 6.3.4.21). Catalysed by nicotinate phosphoribosyltransferase: pncB (C9E88_004695).
- Cob(I)alamin => Cobamide coenzyme. ATP + Cob(I)alamin <=> Triphosphate + Cobamide coenzyme (R01492, EC 2.5.1.17). Catalysed by cob(I)alamin adenosyltransferase: C9E88_001030.
- L-Cysteine => [Enzyme]-S-sulfanylcysteine. [Enzyme]-cysteine + L-Cysteine <=> [Enzyme]-S-sulfanylcysteine + L-Alanine (R07460, EC 2.8.1.7). Catalysed by cysteine desulfurase: C9E88_010885.
- 7,8-Dihydrobiopterin => Tetrahydrobiopterin. Tetrahydrobiopterin + NADP+ <=> 7,8-Dihydrobiopterin + NADPH + H+ (R11765, EC 1.5.1.3). Catalysed by dihydrofolate reductase: C9E88_006420.
- THF-polyglutamate <=> THF-polyglutamate. ATP + THF-polyglutamate(n) + L-Glutamate <=> ADP + Orthophosphate + THF-polyglutamate(n+1) (R04241, EC 6.3.2.17). Catalysed by dihydrofolate synthase / folylpolyglutamate synthase: folC.

Modules complete in this genome:
- Tetrahydrofolate biosynthesis, GTP => THF (M00126)
- Adenine ribonucleotide biosynthesis, IMP => ADP,ATP (M00049)
- Pyrimidine ribonucleotide biosynthesis, UMP => UDP/UTP,CDP/CTP (M00052)
- Glutathione biosynthesis, glutamate => glutathione (M00118)
- Coenzyme A biosynthesis, pantothenate => CoA (M00120)
- Heme biosynthesis, plants and bacteria, glutamate => heme (M00121)
- Biotin biosynthesis, pimeloyl-ACP/CoA => biotin (M00123)
- Pimeloyl-ACP biosynthesis, BioC-BioH pathway, malonyl-ACP => pimeloyl-ACP (M00572)
- Siroheme biosynthesis, glutamyl-tRNA => siroheme (M00846)
- Lipoic acid biosynthesis, plants and bacteria, octanoyl-ACP => dihydrolipoyl-E2/H (M00881)
